Lysine degradation in [Ruminococcus] sp. 2789STDY5608794 & sp. 2789STDY5834890 / Firmicutes bacterium CAG:56 (metagenomic species pangenome msp_0164)
Subsystem of Gut microbiome atlas model msp_0164, a genome-scale metabolic model of [Ruminococcus] sp. 2789STDY5608794 & sp. 2789STDY5834890 / Firmicutes bacterium CAG:56 (metagenomic species pangenome msp_0164). It holds 4 reactions.
The model file names no subsystems; reactions are grouped by the subsystem or pathway that their identifiers have in BiGG, VMH, KEGG or MetaCyc, so a group may be only a fragment of its pathway.

1. L-Lysine carboxy-lyase, EC 4.1.1.18
   L-Lysine + H+ => CO2 + Cadaverine  (cytosol)

2. 4-Trimethylammoniobutanal:NAD+ 1-oxidoreductase, EC 1.2.1.3, 1.2.1.47
   H2O + NAD + 4-Trimethylammoniobutanal => NADH + 2 H+ + gamma-butyrobetaine  (cytosol)

3. 5,10-Methylenetetrahydrofolate:glycine hydroxymethyltransferase, EC 2.1.2.1, 4.1.2.-
   Glycine + 4-Trimethylammoniobutanal <=> 3-Hydroxy-N6,N6,N6-trimethyl-L-lysine  (cytosol)

4. N6-Acetyl-L-lysine:2-oxoglutarate aminotransferase, EC 2.6.1.39, 2.6.1.65, 2.6.1.-
   2-Oxoglutarate + N6-Acetyl-L-lysine <=> L-Glutamate + 2-Oxo-6-acetamidocaproate  (cytosol)